Butanoate metabolism in Bacillus cereus BAG1O 3
Subsystem of AGORA2 Bacillus cereus BAG1O 3, a genome-scale metabolic model of Bacillus cereus BAG1O 3, version 2.01. It holds 13 reactions and 25 genes.

- 2-Oxoglutarate + H+ + NADH <=> 2-hydroxyglutarate + NAD+ in the cytosol. 2-hydroxyglutarate dehydrogenase (EC 1.1.99.2), encoded by WP_016513103.1.
- Acetoacetyl-CoA + Acetate <=> Acetoacetate + Acetyl-CoA in the cytosol. Acetyl-CoA:acetoacetyl-CoA transferase, reversible (EC 2.8.3.8), encoded by ICA_RS13065 and ICA_RS13070. MetaNetX MNXR340.
- (R)-3-hydroxybutyrate + NAD+ <=> Acetoacetate + H+ + NADH in the cytosol. (R)-3-Hydroxybutanoate:NAD+ oxidoreductase (EC 1.1.1.30), encoded by ICA_RS04255 or WP_016512350.1. MetaNetX MNXR943.
- (R)-Acetoin + CoA + NAD+ <=> Acetaldehyde + Acetyl-CoA + H+ + NADH in the cytosol. acetoin dehydrogenase complex (EC 2.3.1.190), encoded by ICA_RS10305 and ICA_RS10300 and ICA_RS10315 and ICA_RS10310. MetaNetX MNXR9077.
- Acetate + Butanoyl-CoA <=> Acetyl-CoA + Butyrate in the cytosol. Acetyl-CoA:butyrate-CoA transferase, reversible (EC 2.8.3.8), encoded by ICA_RS13065 and ICA_RS13070. MetaNetX MNXR980.
- ATP + Butyrate <=> ADP + Butanoyl phosphate in the cytosol. Butyrate kinase, reversible (EC 2.7.2.7), encoded by ICA_RS03595 or WP_000115781.1. MetaNetX MNXR6040.
- (S)-2-Acetolactate + H+ => (R)-Acetoin + CO2 in the cytosol. acetolactate decarboxylase (EC 4.1.1.5), encoded by WP_000215018.1 or ICA_RS27395. MetaNetX MNXR79588.
- R R 2 3 Butanediol + NAD+ <=> (R)-Acetoin + H+ + NADH in the cytosol. R R butanediol dehydrogenase (EC 1.1.1.4), encoded by ICA_RS26950 or WP_000645827.1. MetaNetX MNXR79587.
- Hydroxymethylglutaryl-CoA => Acetoacetate + Acetyl-CoA in the cytosol. Hydroxymethylglutaryl-CoA lyase (EC 4.1.3.4), encoded by ICA_RS11740 or WP_000775435.1. MetaNetX MNXR2984.
- Acetoacetyl-CoA + H+ + NADPH => (S)-3-hydroxybutanoyl-CoA(4-) + NADP+ in the cytosol. acetoacetyl-CoA reductase reversible, encoded by (ICA_RS21390 or WP_000538874.1) or (WP_000538874.1 or ICA_RS21390).
- (S,S)-2,3-Butanediol + NAD+ <=> (S)-Acetoin + H+ + NADH in the cytosol. (S,S)-Butane-2,3-diol:NAD+ oxidoreductase (EC 1.1.1.76), encoded by ICA_RS26950. MetaNetX MNXR7182.
- crotonoyl-CoA(4-) + H+ + NADH <=> Butanoyl-CoA + NAD+ in the cytosol. acyl-CoA dehydrogenase (butanoyl-CoA) (EC 1.3.8.1), encoded by ICA_RS19770 or ICA_RS12855 or ICA_RS08830 or ICA_RS21380 or ICA_RS21385. MetaNetX MNXR410.
- Butanoyl-CoA + FAD => crotonoyl-CoA(4-) + FADH2 in the cytosol. acyl-CoA dehydrogenase (butanoyl-CoA), encoded by ICA_RS11755.

Genes: WP_016513103.1, ICA_RS13065, ICA_RS13070, WP_000215018.1, ICA_RS27395, ICA_RS19770, ICA_RS12855, ICA_RS08830, ICA_RS21380, ICA_RS21385, ICA_RS11755, ICA_RS10305, ICA_RS10300, ICA_RS10315, ICA_RS10310, ICA_RS04255, WP_016512350.1, ICA_RS26950, WP_000645827.1, ICA_RS03595, WP_000115781.1, ICA_RS11740, WP_000775435.1, ICA_RS21390, WP_000538874.1